A KEGG organism pathway
Organism: Burkholderia mallei 23344 (Prokaryotes > Bacteria > Betaproteobacteria > Burkholderia)
Genes are placed on KEGG's reference pathway by orthology. The organism may not use every step.

Reactions:
- L-Glutamate <=> Ammonia + 2-Oxoglutarate. L-Glutamate + NAD+ + H2O <=> 2-Oxoglutarate + Ammonia + NADH + H+ (R00243, EC 1.4.1.3). Catalysed by glutamate dehydrogenase (NAD(P)+): DM55_634.
- L-Glutamate <=> Ammonia + 2-Oxoglutarate. L-Glutamate + NADP+ + H2O <=> 2-Oxoglutarate + Ammonia + NADPH + H+ (R00248, EC 1.4.1.13, 1.4.1.3). Catalysed by glutamate dehydrogenase (NAD(P)+): DM55_634; glutamate synthase (NADPH) large chain: DM55_1252; glutamate synthase (NADPH) small chain: gltD (DM55_1251).
- L-Glutamine + 2-Oxoglutarate => L-Glutamate. 2 L-Glutamate + NADP+ <=> L-Glutamine + 2-Oxoglutarate + NADPH + H+ (R00114, EC 1.4.1.13). Catalysed by glutamate synthase (NADPH) large chain: DM55_1252; glutamate synthase (NADPH) small chain: gltD.
- L-Glutamate => L-Glutamine. ATP + L-Glutamate + Ammonia <=> ADP + Orthophosphate + L-Glutamine (R00253, EC 6.3.1.2). Catalysed by glutamine synthetase: DM55_2019, glnA (DM55_2214).
- L-Glutamine => Ammonia + L-Glutamate. L-Glutamine + H2O <=> L-Glutamate + Ammonia (R00256, EC 3.5.1.2, 6.3.5.5). Catalysed by glutaminase: glsA (DM55_4348); carbamoyl-phosphate synthase large subunit: carB (DM55_2745); carbamoyl-phosphate synthase small subunit: carA (DM55_2743).
- L-Glutamine => Carbamoyl phosphate. 2 ATP + L-Glutamine + HCO3- + H2O <=> 2 ADP + Orthophosphate + L-Glutamate + Carbamoyl phosphate (R00575, EC 6.3.5.5). Catalysed by carbamoyl-phosphate synthase large subunit: carB; carbamoyl-phosphate synthase small subunit: carA.
- L-Glutamine => D-Glucosamine 6-phosphate. L-Glutamine + D-Fructose 6-phosphate <=> L-Glutamate + D-Glucosamine 6-phosphate (R00768, EC 2.6.1.16). Catalysed by glutamine---fructose-6-phosphate transaminase (isomerizing): DM55_1026, glmS (DM55_2699), glmS (DM55_575).
- L-Glutamine => 5-Phosphoribosylamine. 5-Phosphoribosylamine + Diphosphate + L-Glutamate <=> L-Glutamine + 5-Phospho-alpha-D-ribose 1-diphosphate + H2O (R01072, EC 2.4.2.14). Catalysed by amidophosphoribosyltransferase: purF (DM55_3291).
- (S)-1-Pyrroline-5-carboxylate <=> L-Glutamate. (S)-1-Pyrroline-5-carboxylate + NAD+ + 2 H2O <=> L-Glutamate + NADH + H+ (R00707, EC 1.2.1.88). Catalysed by RHH-type transcriptional regulator, proline utilization regulon repressor / proline dehydrogenase / delta 1-pyrroline-5-carboxylate dehydrogenase: DM55_999.
- (S)-1-Pyrroline-5-carboxylate <=> L-Glutamate. (S)-1-Pyrroline-5-carboxylate + NADP+ + 2 H2O <=> L-Glutamate + NADPH + H+ (R00708, EC 1.2.1.88). Catalysed by RHH-type transcriptional regulator, proline utilization regulon repressor / proline dehydrogenase / delta 1-pyrroline-5-carboxylate dehydrogenase: DM55_999.
- L-Alanine <=> Pyruvate. L-Alanine + 2-Oxoglutarate <=> Pyruvate + L-Glutamate (R00258, EC 2.6.1.2). Catalysed by alanine-synthesizing transaminase: DM55_24.
- L-Aspartate => Oxaloacetate. L-Aspartate + H2O + Oxygen <=> Oxaloacetate + Ammonia + Hydrogen peroxide (R00357, EC 1.4.3.16). Catalysed by L-aspartate oxidase: nadB (DM55_361).
- L-Asparagine => L-Aspartate. L-Asparagine + H2O <=> L-Aspartate + Ammonia (R00485, EC 3.5.1.1). Catalysed by L-asparaginase: ansA (DM55_51); L-asparaginase / beta-aspartyl-peptidase: iaaA (DM55_4524).
- L-Aspartate <=> L-Asparagine. ATP + L-Aspartate + L-Glutamine + H2O <=> AMP + Diphosphate + L-Asparagine + L-Glutamate (R00578, EC 6.3.5.4). Catalysed by asparagine synthase (glutamine-hydrolysing): asnB (DM55_1634), asnB (DM55_3866), asnB (DM55_4393).
- L-Aspartate => N6-(1,2-Dicarboxyethyl)-AMP. GTP + IMP + L-Aspartate <=> GDP + Orthophosphate + N6-(1,2-Dicarboxyethyl)-AMP (R01135, EC 6.3.4.4). Catalysed by adenylosuccinate synthase: purA (DM55_3180).
- N6-(1,2-Dicarboxyethyl)-AMP => Fumarate. N6-(1,2-Dicarboxyethyl)-AMP <=> Fumarate + AMP (R01083, EC 4.3.2.2). Catalysed by adenylosuccinate lyase: purB (DM55_637).
- L-Aspartate => N-Carbamoyl-L-aspartate. Carbamoyl phosphate + L-Aspartate <=> Orthophosphate + N-Carbamoyl-L-aspartate (R01397, EC 2.1.3.2). Catalysed by aspartate carbamoyltransferase catalytic subunit: pyrB (DM55_2449).
- L-Aspartate => N-(L-Arginino)succinate. ATP + L-Citrulline + L-Aspartate <=> AMP + Diphosphate + N-(L-Arginino)succinate (R01954, EC 6.3.4.5). Catalysed by argininosuccinate synthase: argG (DM55_561).
- N-(L-Arginino)succinate => Fumarate. N-(L-Arginino)succinate <=> Fumarate + L-Arginine (R01086, EC 4.3.2.1). Catalysed by argininosuccinate lyase: argH (DM55_2076), DM55_265.

The pathway described above: Alanine, aspartate and glutamate metabolism - Burkholderia mallei 23344
KEGG pathway bmal00250
Class: Metabolism > Amino acid metabolism
